Metabolic pathways - Candida orthopsilosis (part 3 of 8)
KEGG pathway cot01100
Organism: Candida orthopsilosis (Eukaryotes > Fungi > Ascomycetes > Pichiomycetes)
Derived from the reference map by orthology, which does not show that the pathway is active here.

De novo pyrimidine biosynthesis, glutamine (+ PRPP) => UMP (module M00051, complete in this genome):
(5) Orotate + 5-Phospho-alpha-D-ribose 1-diphosphate <=> Orotidine 5'-phosphate. Orotidine 5'-phosphate + Diphosphate <=> Orotate + 5-Phospho-alpha-D-ribose 1-diphosphate (R01870, EC 2.4.2.10). Catalysed by orotate phosphoribosyltransferase: CORT_0A02830.
(6) Orotidine 5'-phosphate <=> UMP. Orotidine 5'-phosphate <=> UMP + CO2 (R00965, EC 4.1.1.23). Catalysed by orotidine-5'-phosphate decarboxylase: CORT_0D06380.

Glyoxylate cycle (module M00012, complete in this genome):
(1) Acetyl-CoA + Oxaloacetate <=> Citrate. Reaction R00351 (CORT_0A02060), as in step 1 of module M00009.
(2) Citrate <=> cis-Aconitate. Reaction R01325 (CORT_0D05820), as in step 2 of module M00009.
(3) cis-Aconitate <=> Isocitrate. Reaction R01900 (CORT_0D05820), as in step 2 of module M00009.
(4) Isocitrate <=> Glyoxylate. Isocitrate <=> Succinate + Glyoxylate (R00479, EC 4.1.3.1). Catalysed by isocitrate/methylisocitrate lyase: CORT_0B06480.
(5) Acetyl-CoA + Glyoxylate <=> (S)-Malate. (S)-Malate + CoA <=> Acetyl-CoA + H2O + Glyoxylate (R00472, EC 2.3.3.9). Catalysed by malate synthase: CORT_0A03920.
(6) (S)-Malate <=> Oxaloacetate. Reaction R00342 (CORT_0C03740, CORT_0E00500), as in step 10 of module M00009.

Malonate semialdehyde pathway, propanoyl-CoA => acetyl-CoA (module M00013, complete in this genome):
(1) Propanoyl-CoA <=> Propenoyl-CoA. Propanoyl-CoA + Oxygen <=> Propenoyl-CoA + Hydrogen peroxide (R12356, EC 1.3.3.6). Catalysed by acyl-CoA oxidase: CORT_0C01430, CORT_0C01540.
(2) Propenoyl-CoA <=> 3-Hydroxypropionyl-CoA. 3-Hydroxypropionyl-CoA <=> Propenoyl-CoA + H2O (R03045, EC 4.2.1.-). Catalysed by multifunctional beta-oxidation protein: CORT_0D06520.
(3) 3-Hydroxypropionyl-CoA <=> 3-Hydroxypropanoate. 3-Hydroxypropanoate + CoA <=> 3-Hydroxypropionyl-CoA + H2O (R03158, EC 3.1.2.4). Catalysed by 3-hydroxyisobutyryl-CoA hydrolase: CORT_0B09780.
(4) 3-Hydroxypropanoate <=> 3-Oxopropanoate. 3-Hydroxypropanoate + NAD+ <=> 3-Oxopropanoate + NADH + H+ (R01608, EC 1.1.1.59). Catalysed by 3-hydroxyisobutyrate/3-hydroxypropionate dehydrogenase: CORT_0F02180.
(5) 3-Oxopropanoate <=> Acetyl-CoA. 3-Oxopropanoate + CoA + NAD+ <=> Acetyl-CoA + CO2 + NADH + H+ (R00705, EC 1.2.1.18, 1.2.1.27). Catalysed by malonate-semialdehyde dehydrogenase (acetylating) / methylmalonate-semialdehyde dehydrogenase: CORT_0B01050. Alternatively: 3-Oxopropanoate + CoA + NADP+ <=> Acetyl-CoA + CO2 + NADPH + H+ (R00706, EC 1.2.1.18). Catalysed by malonate-semialdehyde dehydrogenase (acetylating) / methylmalonate-semialdehyde dehydrogenase: CORT_0B01050.

Pyrimidine deoxyribonucleotide biosynthesis, UDP => dTTP (module M00938, complete in this genome):
(1) UDP <=> dUDP. Reaction R02018 (CORT_0A11030, CORT_0D04620, CORT_0A11500), as in step 7 of module M00053.
(2) dUDP <=> dUTP. Reaction R02331 (CORT_0F01480), as in step 8 of module M00053.
(3) dUTP <=> dUMP. dUTP + H2O <=> dUMP + Diphosphate (R02100, EC 3.6.1.23). Catalysed by dUTP diphosphatase: CORT_0B10200.
(4) dUMP <=> dTMP. dUMP + 5,10-Methylenetetrahydrofolate <=> Dihydrofolate + dTMP (R02101, EC 2.1.1.45). Catalysed by thymidylate synthase: CORT_0A05910.
(5) dTMP <=> dTDP. ATP + dTMP <=> ADP + dTDP (R02094, EC 2.7.4.9). Catalysed by dTMP kinase: CORT_0A04500.
(6) dTDP <=> dTTP. ATP + dTDP <=> ADP + dTTP (R02093, EC 2.7.4.6). Catalysed by nucleoside-diphosphate kinase: CORT_0F01480.

Thiamine biosynthesis, pyridoxal-5P => TMP/thiamine/TPP (module M00898, complete in this genome):
(1) Glycine + NAD+ <=> ADP-5-ethyl-4-methylthiazole-2-carboxylate. NAD+ + Glycine + [Protein]-L-cysteine <=> ADP-5-ethyl-4-methylthiazole-2-carboxylate + Nicotinamide + [Protein]-dehydroalanine + 3 H2O (R10685, EC 2.4.2.60). Catalysed by cysteine-dependent adenosine diphosphate thiazole synthase: CORT_0C04770.
(2) ADP-5-ethyl-4-methylthiazole-2-carboxylate <=> 2-(2-Carboxy-4-methylthiazol-5-yl)ethyl phosphate. Reaction R10711. No gene is listed for this step.
(3) New starting compound: Pyridoxal phosphate <=> 4-Amino-2-methyl-5-(phosphooxymethyl)pyrimidine. Pyridoxal phosphate + L-Histidine <=> 4-Amino-2-methyl-5-(phosphooxymethyl)pyrimidine (R10686). Catalysed by pyrimidine precursor biosynthesis enzyme: CORT_0G01430.
(4) 4-Amino-2-methyl-5-(phosphooxymethyl)pyrimidine <=> 4-Amino-5-hydroxymethyl-2-methylpyrimidine diphosphate. ATP + 4-Amino-2-methyl-5-(phosphooxymethyl)pyrimidine <=> ADP + 4-Amino-5-hydroxymethyl-2-methylpyrimidine diphosphate (R04509, EC 2.7.4.7). Catalysed by hydroxymethylpyrimidine/phosphomethylpyrimidine kinase / thiaminase: CORT_0A11240.
(5) 4-Amino-5-hydroxymethyl-2-methylpyrimidine diphosphate + 2-(2-Carboxy-4-methylthiazol-5-yl)ethyl phosphate <=> Thiamin monophosphate. 4-Amino-5-hydroxymethyl-2-methylpyrimidine diphosphate + 2-(2-Carboxy-4-methylthiazol-5-yl)ethyl phosphate <=> Thiamin monophosphate + Diphosphate + CO2 (R10712, EC 2.5.1.3). Catalysed by thiamine-phosphate diphosphorylase / hydroxyethylthiazole kinase: CORT_0B04690.
(6) Thiamin monophosphate <=> Thiamine. Thiamin monophosphate + H2O <=> Thiamine + Orthophosphate (R02135, EC 3.1.3.1, 3.1.3.2). Catalysed by alkaline phosphatase: CORT_0A04320, CORT_0A04430; acid phosphatase: CORT_0A00880; low molecular weight phosphotyrosine protein phosphatase: CORT_0A04720.
(7) Thiamine <=> Thiamin diphosphate. ATP + Thiamine <=> AMP + Thiamin diphosphate (R00619, EC 2.7.6.2). Catalysed by thiamine pyrophosphokinase: CORT_0E05180.

Ornithine biosynthesis, glutamate => ornithine (module M00028, complete in this genome):
(1) L-Glutamate <=> N-Acetyl-L-glutamate. Acetyl-CoA + L-Glutamate <=> CoA + N-Acetyl-L-glutamate (R00259, EC 2.3.1.1). Catalysed by amino-acid N-acetyltransferase: CORT_0B09190; glutamate N-acetyltransferase / amino-acid N-acetyltransferase: CORT_0H01230.
(2) N-Acetyl-L-glutamate <=> N-Acetyl-L-glutamate 5-phosphate. ATP + N-Acetyl-L-glutamate <=> ADP + N-Acetyl-L-glutamate 5-phosphate (R02649, EC 2.7.2.8). Catalysed by N-acetyl-gamma-glutamyl-phosphate reductase / acetylglutamate kinase: CORT_0A06960.
(3) N-Acetyl-L-glutamate 5-phosphate <=> N-Acetyl-L-glutamate 5-semialdehyde. N-Acetyl-L-glutamate 5-semialdehyde + Orthophosphate + NADP+ <=> N-Acetyl-L-glutamate 5-phosphate + NADPH + H+ (R03443, EC 1.2.1.38). Catalysed by N-acetyl-gamma-glutamyl-phosphate reductase / acetylglutamate kinase: CORT_0A06960.
(4) N-Acetyl-L-glutamate 5-semialdehyde <=> N-Acetylornithine. N-Acetylornithine + 2-Oxoglutarate <=> N-Acetyl-L-glutamate 5-semialdehyde + L-Glutamate (R02283, EC 2.6.1.11). Catalysed by acetylornithine aminotransferase: CORT_0E03060.
(5) N-Acetylornithine <=> L-Ornithine. N-Acetylornithine + L-Glutamate <=> L-Ornithine + N-Acetyl-L-glutamate (R02282, EC 2.3.1.35). Catalysed by glutamate N-acetyltransferase / amino-acid N-acetyltransferase: CORT_0H01230.

Guanine ribonucleotide biosynthesis, IMP => GDP,GTP (module M00050, complete in this genome):
(1) IMP <=> Xanthosine 5'-phosphate. IMP + NAD+ + H2O <=> Xanthosine 5'-phosphate + NADH + H+ (R01130, EC 1.1.1.205). Catalysed by IMP dehydrogenase: CORT_0B05800.
(2) Xanthosine 5'-phosphate <=> GMP. ATP + Xanthosine 5'-phosphate + Ammonia <=> AMP + Diphosphate + GMP (R01230, EC 6.3.5.2). Catalysed by GMP synthase (glutamine-hydrolysing): CORT_0A03580. Alternatively: ATP + Xanthosine 5'-phosphate + L-Glutamine + H2O <=> AMP + Diphosphate + GMP + L-Glutamate (R01231, EC 6.3.5.2). Catalysed by GMP synthase (glutamine-hydrolysing): CORT_0A03580.
(3) GMP <=> GDP. ATP + GMP <=> ADP + GDP (R00332, EC 2.7.4.8). Catalysed by guanylate kinase: CORT_0E05220.
(4) GDP <=> GTP. ATP + GDP <=> ADP + GTP (R00330, EC 2.7.4.6). Catalysed by nucleoside-diphosphate kinase: CORT_0F01480.

Pyrimidine ribonucleotide biosynthesis, UMP => UDP/UTP,CDP/CTP (module M00052, complete in this genome):
(1) UMP <=> UDP. ATP + UMP <=> ADP + UDP (R00158, EC 2.7.4.14). Catalysed by UMP-CMP kinase: CORT_0B06530.
(2) UDP <=> UTP. ATP + UDP <=> ADP + UTP (R00156, EC 2.7.4.6). Catalysed by nucleoside-diphosphate kinase: CORT_0F01480.
(3) UTP <=> CTP. ATP + UTP + Ammonia <=> ADP + Orthophosphate + CTP (R00571, EC 6.3.4.2). Catalysed by CTP synthase: CORT_0F00730. Alternatively: ATP + UTP + L-Glutamine + H2O <=> ADP + Orthophosphate + CTP + L-Glutamate (R00573, EC 6.3.4.2). Catalysed by CTP synthase: CORT_0F00730.
(4) CTP <=> CDP. ATP + CDP <=> ADP + CTP (R00570, EC 2.7.4.6). Catalysed by nucleoside-diphosphate kinase: CORT_0F01480.

C1-unit interconversion, eukaryotes (module M00141, complete in this genome):
(1) Tetrahydrofolate <=> 5,10-Methylenetetrahydrofolate. 5,10-Methylenetetrahydrofolate + Glycine + H2O <=> Tetrahydrofolate + L-Serine (R00945, EC 2.1.2.1). Catalysed by glycine hydroxymethyltransferase: CORT_0G03790, CORT_0H02330.
(2) 5,10-Methylenetetrahydrofolate <=> 5,10-Methenyltetrahydrofolate. 5,10-Methylenetetrahydrofolate + NADP+ <=> 5,10-Methenyltetrahydrofolate + NADPH (R01220, EC 1.5.1.5). Catalysed by methylenetetrahydrofolate dehydrogenase (NADP+) / methenyltetrahydrofolate cyclohydrolase / formyltetrahydrofolate synthetase: CORT_0A00680, CORT_0D04820. Alternatively: 5,10-Methylenetetrahydrofolate + NAD+ <=> 5,10-Methenyltetrahydrofolate + NADH (R01218, EC 1.5.1.15). Catalysed by methylenetetrahydrofolate dehydrogenase (NAD+): CORT_0E04520.
(3) 5,10-Methenyltetrahydrofolate <=> 10-Formyltetrahydrofolate. 5,10-Methenyltetrahydrofolate + H2O <=> 10-Formyltetrahydrofolate + H+ (R01655, EC 3.5.4.9). Catalysed by methylenetetrahydrofolate dehydrogenase (NADP+) / methenyltetrahydrofolate cyclohydrolase / formyltetrahydrofolate synthetase: CORT_0A00680, CORT_0D04820.
(4) 10-Formyltetrahydrofolate <=> Tetrahydrofolate. Tetrahydrofolate + Formate + ATP <=> ADP + Orthophosphate + 10-Formyltetrahydrofolate (R00943, EC 6.3.4.3). Catalysed by methylenetetrahydrofolate dehydrogenase (NADP+) / methenyltetrahydrofolate cyclohydrolase / formyltetrahydrofolate synthetase: CORT_0A00680, CORT_0D04820.

Coenzyme A biosynthesis, pantothenate => CoA (module M00120, complete in this genome):
(1) Pantothenate <=> D-4'-Phosphopantothenate. ATP + Pantothenate <=> ADP + D-4'-Phosphopantothenate (R03018, EC 2.7.1.33). Catalysed by type II pantothenate kinase: CORT_0F03020.
(2) D-4'-Phosphopantothenate <=> (R)-4'-Phosphopantothenoyl-L-cysteine. ATP + D-4'-Phosphopantothenate + L-Cysteine <=> AMP + Diphosphate + (R)-4'-Phosphopantothenoyl-L-cysteine (R04230, EC 6.3.2.51). Catalysed by phosphopantothenate---cysteine ligase (ATP): CORT_0C02080.
(3) (R)-4'-Phosphopantothenoyl-L-cysteine <=> Pantetheine 4'-phosphate. (R)-4'-Phosphopantothenoyl-L-cysteine <=> Pantetheine 4'-phosphate + CO2 (R03269, EC 4.1.1.36). Catalysed by phosphopantothenoylcysteine decarboxylase: CORT_0A00830, CORT_0B10570.
(4) Pantetheine 4'-phosphate <=> Dephospho-CoA. ATP + Pantetheine 4'-phosphate <=> Diphosphate + Dephospho-CoA (R03035, EC 2.7.7.3). Catalysed by pantetheine-phosphate adenylyltransferase: CORT_0C06790.
(5) Dephospho-CoA <=> CoA. ATP + Dephospho-CoA <=> ADP + CoA (R00130, EC 2.7.1.24). Catalysed by dephospho-CoA kinase: CORT_0B02780.

Pantothenate biosynthesis, 2-oxoisovalerate/spermine => pantothenate (module M00913, complete in this genome):
(1) 3-Methyl-2-oxobutanoic acid <=> 2-Dehydropantoate. 5,10-Methylenetetrahydrofolate + 3-Methyl-2-oxobutanoic acid + H2O <=> Tetrahydrofolate + 2-Dehydropantoate (R01226, EC 2.1.2.11). Catalysed by 3-methyl-2-oxobutanoate hydroxymethyltransferase: CORT_0B06980.
(2) 2-Dehydropantoate <=> (R)-Pantoate. (R)-Pantoate + NADP+ <=> 2-Dehydropantoate + NADPH + H+ (R02472, EC 1.1.1.169). Catalysed by 2-dehydropantoate 2-reductase: CORT_0B02770.
(3) New starting compound: Spermine <=> 3-Aminopropanal. Spermine + Oxygen + H2O <=> Spermidine + 3-Aminopropanal + Hydrogen peroxide (R09076, EC 1.5.3.17). Catalysed by polyamine oxidase: CORT_0G01470, CORT_0G01480.
(4) 3-Aminopropanal <=> beta-Alanine. 3-Aminopropanal + NAD+ + H2O <=> beta-Alanine + NADH + H+ (R00904, EC 1.2.1.3). Catalysed by aldehyde dehydrogenase (NAD+): CORT_0A11550, CORT_0B10550, CORT_0D04080, CORT_0G03110.
(5) (R)-Pantoate + beta-Alanine <=> Pantothenate. ATP + (R)-Pantoate + beta-Alanine <=> AMP + Diphosphate + Pantothenate (R02473, EC 6.3.2.1). Catalysed by pantoate--beta-alanine ligase: CORT_0A01080.

GABA (gamma-Aminobutyrate) shunt (module M00027, complete in this genome):
(1) L-Glutamate <=> 4-Aminobutanoate. L-Glutamate <=> 4-Aminobutanoate + CO2 (R00261, EC 4.1.1.15). Catalysed by glutamate decarboxylase: CORT_0A04600, CORT_0D07340.
(2) 4-Aminobutanoate <=> Succinate semialdehyde. 4-Aminobutanoate + 2-Oxoglutarate <=> Succinate semialdehyde + L-Glutamate (R01648, EC 2.6.1.19). Catalysed by 4-aminobutyrate aminotransferase / (S)-3-amino-2-methylpropionate transaminase: CORT_0A10390, CORT_0A10730.
(3) Succinate semialdehyde <=> Succinate. Succinate semialdehyde + NAD+ + H2O <=> Succinate + NADH + H+ (R00713, EC 1.2.1.16). Catalysed by succinate-semialdehyde dehydrogenase / glutarate-semialdehyde dehydrogenase: CORT_0B08050, CORT_0C03520. Alternatively: Succinate semialdehyde + NADP+ + H2O <=> Succinate + NADPH + H+ (R00714, EC 1.2.1.16, 1.2.1.79). Catalysed by succinate-semialdehyde dehydrogenase / glutarate-semialdehyde dehydrogenase: CORT_0B08050, CORT_0C03520.

Adenine ribonucleotide biosynthesis, IMP => ADP,ATP (module M00049, complete in this genome):
(1) IMP <=> N6-(1,2-Dicarboxyethyl)-AMP. GTP + IMP + L-Aspartate <=> GDP + Orthophosphate + N6-(1,2-Dicarboxyethyl)-AMP (R01135, EC 6.3.4.4). Catalysed by adenylosuccinate synthase: CORT_0A03660.
(2) N6-(1,2-Dicarboxyethyl)-AMP <=> AMP. N6-(1,2-Dicarboxyethyl)-AMP <=> Fumarate + AMP (R01083, EC 4.3.2.2). Catalysed by adenylosuccinate lyase: CORT_0D05070.
(3) AMP => ADP. ATP + AMP <=> 2 ADP (R00127, EC 2.7.4.3). Catalysed by adenylate kinase: CORT_0F03080; adenylate kinase: CORT_0B10810. Alternatively: Nucleoside triphosphate + AMP <=> NDP + ADP (R00333, EC 2.7.4.10). Catalysed by nucleoside-triphosphate--adenylate kinase: CORT_0H00150.
(4) ADP <=> ATP. ATP + NDP <=> ADP + Nucleoside triphosphate (R00331, EC 2.7.4.6). Catalysed by nucleoside-diphosphate kinase: CORT_0F01480.

Assimilatory sulfate reduction, sulfate => H2S (module M00176, complete in this genome):
(1) Sulfate <=> Adenylyl sulfate. ATP + Sulfate <=> Diphosphate + Adenylyl sulfate (R00529, EC 2.7.7.4). Catalysed by sulfate adenylyltransferase: CORT_0D03640.
(2) Adenylyl sulfate <=> 3'-Phosphoadenylyl sulfate. ATP + Adenylyl sulfate <=> ADP + 3'-Phosphoadenylyl sulfate (R00509, EC 2.7.1.25). Catalysed by adenylylsulfate kinase: CORT_0E06270.
(3) 3'-Phosphoadenylyl sulfate <=> Sulfite. Thioredoxin + 3'-Phosphoadenylyl sulfate <=> Thioredoxin disulfide + Sulfite + Adenosine 3',5'-bisphosphate (R02021, EC 1.8.4.8). Catalysed by phosphoadenosine phosphosulfate reductase: CORT_0B00230.
(4) Sulfite <=> Hydrogen sulfide. Hydrogen sulfide + 3 NADP+ + 3 H2O <=> Sulfite + 3 NADPH + 3 H+ (R00858, EC 1.8.1.2). Catalysed by sulfite reductase (NADPH) flavoprotein alpha-component: CORT_0C02760; sulfite reductase (NADPH) hemoprotein beta-component: CORT_0B06030.

Glycine cleavage system (module M00621, complete in this genome):
(1) Glycine + Lipoylprotein <=> [Protein]-S8-aminomethyldihydrolipoyllysine + CO2 (R03425, EC 1.4.4.2). Catalysed by glycine cleavage system P protein (glycine dehydrogenase): CORT_0A06430.
(2) [Protein]-S8-aminomethyldihydrolipoyllysine + Tetrahydrofolate <=> Dihydrolipoylprotein + 5,10-Methylenetetrahydrofolate + Ammonia (R04125, EC 2.1.2.10). Catalysed by glycine cleavage system T protein (aminomethyltransferase): CORT_0F02900.
(3) Dihydrolipoylprotein <=> Lipoylprotein. Dihydrolipoylprotein + NAD+ <=> Lipoylprotein + NADH + H+ (R03815, EC 1.8.1.4). Catalysed by dihydrolipoyl dehydrogenase: CORT_0D06080.
(4) From the substrate of step 2: Glycine + Tetrahydrofolate <=> Ammonia + 5,10-Methylenetetrahydrofolate. Glycine + Tetrahydrofolate + NAD+ <=> 5,10-Methylenetetrahydrofolate + Ammonia + CO2 + NADH + H+ (R01221, EC 1.4.1.27). Catalysed by glycine cleavage system P protein (glycine dehydrogenase): CORT_0A06430; dihydrolipoyl dehydrogenase: CORT_0D06080; glycine cleavage system T protein (aminomethyltransferase): CORT_0F02900; glycine cleavage system H protein: CORT_0D01600.

Leucine biosynthesis, 2-oxoisovalerate => 2-oxoisocaproate (module M00432, complete in this genome):
(1) 3-Methyl-2-oxobutanoic acid + Acetyl-CoA <=> alpha-Isopropylmalate. alpha-Isopropylmalate + CoA <=> Acetyl-CoA + 3-Methyl-2-oxobutanoic acid + H2O (R01213, EC 2.3.3.13). Catalysed by 2-isopropylmalate synthase: CORT_0B10700, CORT_0C02530.
(2) alpha-Isopropylmalate => (2R,3S)-3-Isopropylmalate. alpha-Isopropylmalate <=> 2-Isopropylmaleate + H2O (R03968, EC 4.2.1.33). Catalysed by 3-isopropylmalate dehydratase: CORT_0A00440. Then: (2R,3S)-3-Isopropylmalate <=> 2-Isopropylmaleate + H2O (R04001, EC 4.2.1.33). Catalysed by 3-isopropylmalate dehydratase: CORT_0A00440.
(3) (2R,3S)-3-Isopropylmalate <=> 4-Methyl-2-oxopentanoate. (2R,3S)-3-Isopropylmalate + NAD+ <=> (2S)-2-Isopropyl-3-oxosuccinate + NADH + H+ (R04426, EC 1.1.1.85). Catalysed by 3-isopropylmalate dehydrogenase: CORT_0H01750. Then: 4-Methyl-2-oxopentanoate + CO2 <=> (2S)-2-Isopropyl-3-oxosuccinate (R01652). Non-enzymatic.

Fatty acid biosynthesis, initiation (module M00082, complete in this genome):
(1) Acetyl-CoA <=> Malonyl-CoA. ATP + Acetyl-CoA + HCO3- <=> ADP + Orthophosphate + Malonyl-CoA (R00742, EC 6.4.1.2). Catalysed by acetyl-CoA carboxylase / biotin carboxylase 1: CORT_0A04090.
(2) Malonyl-CoA <=> Malonyl-[acyl-carrier protein]. Malonyl-CoA + Acyl-carrier protein <=> CoA + Malonyl-[acyl-carrier protein] (R01626, EC 2.3.1.39, 2.3.1.86). Catalysed by [acyl-carrier-protein] S-malonyltransferase: CORT_0D04810; fatty acid synthase subunit beta, fungi type: CORT_0E04830.
(3) From the substrate of step 1: Acetyl-CoA <=> Acetyl-[acyl-carrier protein]. Acetyl-CoA + Acyl-carrier protein <=> CoA + Acetyl-[acyl-carrier protein] (R01624, EC 2.3.1.86). Catalysed by fatty acid synthase subunit beta, fungi type: CORT_0E04830.
(4) Acetyl-[acyl-carrier protein] + Malonyl-[acyl-carrier protein] <=> Acetoacetyl-[acp]. Reaction R04355 (CORT_0C01740, CORT_0C04860), as in step 1 of module M00083.

Ceramide biosynthesis (module M00094, complete in this genome):
(1) Palmitoyl-CoA + L-Serine <=> 3-Dehydrosphinganine. Palmitoyl-CoA + L-Serine <=> 3-Dehydrosphinganine + CoA + CO2 (R01281, EC 2.3.1.50). Catalysed by serine palmitoyltransferase: CORT_0D05660, CORT_0G00370.
(2) 3-Dehydrosphinganine <=> Sphinganine. Sphinganine + NADP+ <=> 3-Dehydrosphinganine + NADPH + H+ (R02978, EC 1.1.1.102). Catalysed by 3-dehydrosphinganine reductase: CORT_0G01900.
(3) Sphinganine <=> Dihydroceramide. Acyl-CoA + Sphinganine <=> CoA + Dihydroceramide (R06517, EC 2.3.1.297). Catalysed by very-long-chain ceramide synthase: CORT_0A03240, CORT_0C02110.
(4) Dihydroceramide <=> N-Acylsphingosine. Dihydroceramide + 2 Ferrocytochrome b5 + Oxygen + 2 H+ <=> N-Acylsphingosine + 2 Ferricytochrome b5 + 2 H2O (R06519, EC 1.14.19.17). Catalysed by sphingolipid 4-desaturase/C4-monooxygenase: CORT_0F00160.

UDP-GlcNAc biosynthesis, eukaryotes, Fru-6P => UDP-GlcNAc (module M00892, complete in this genome):
(1) D-Fructose 6-phosphate <=> D-Glucosamine 6-phosphate. L-Glutamine + D-Fructose 6-phosphate <=> L-Glutamate + D-Glucosamine 6-phosphate (R00768, EC 2.6.1.16). Catalysed by glutamine---fructose-6-phosphate transaminase (isomerizing): CORT_0C04540.
(2) D-Glucosamine 6-phosphate <=> N-Acetyl-D-glucosamine 6-phosphate. Acetyl-CoA + D-Glucosamine 6-phosphate <=> CoA + N-Acetyl-D-glucosamine 6-phosphate (R02058, EC 2.3.1.4). Catalysed by glucosamine-phosphate N-acetyltransferase: CORT_0A10630.
(3) N-Acetyl-D-glucosamine 6-phosphate <=> N-Acetyl-alpha-D-glucosamine 1-phosphate (R08193, EC 5.4.2.3). Catalysed by phosphoacetylglucosamine mutase: CORT_0D01680.
(4) N-Acetyl-alpha-D-glucosamine 1-phosphate <=> UDP-N-acetyl-alpha-D-glucosamine. UTP + N-Acetyl-alpha-D-glucosamine 1-phosphate <=> Diphosphate + UDP-N-acetyl-alpha-D-glucosamine (R00416, EC 2.7.7.23). Catalysed by UDP-N-acetylglucosamine/UDP-N-acetylgalactosamine diphosphorylase: CORT_0F01270.

Proline metabolism (module M00972, complete in this genome):
(1) L-Ornithine <=> L-Glutamate 5-semialdehyde. L-Ornithine + 2-Oxoglutarate <=> L-Glutamate 5-semialdehyde + L-Glutamate (R00667, EC 2.6.1.13). Catalysed by ornithine--oxo-acid transaminase: CORT_0E02750.
(2) L-Glutamate 5-semialdehyde <=> (S)-1-Pyrroline-5-carboxylate. L-Glutamate 5-semialdehyde <=> (S)-1-Pyrroline-5-carboxylate + H2O (R03314). Non-enzymatic.
(3) (S)-1-Pyrroline-5-carboxylate <=> L-Proline. L-Proline + NAD+ <=> (S)-1-Pyrroline-5-carboxylate + NADH + H+ (R01248, EC 1.5.1.2). Catalysed by pyrroline-5-carboxylate reductase: CORT_0E02250. Alternatively: L-Proline + NADP+ <=> (S)-1-Pyrroline-5-carboxylate + NADPH + H+ (R01251, EC 1.5.1.2). Catalysed by pyrroline-5-carboxylate reductase: CORT_0E02250.
(4) L-Proline <=> (S)-1-Pyrroline-5-carboxylate. L-Proline + Quinone <=> (S)-1-Pyrroline-5-carboxylate + Hydroquinone (R01253, EC 1.5.5.2). Catalysed by proline dehydrogenase: CORT_0F01320.

Serine biosynthesis, glycerate-3P => serine (module M00020, complete in this genome):
(1) 3-Phospho-D-glycerate <=> 3-Phosphonooxypyruvate. 3-Phospho-D-glycerate + NAD+ <=> 3-Phosphonooxypyruvate + NADH + H+ (R01513, EC 1.1.1.95). Catalysed by D-3-phosphoglycerate dehydrogenase / 2-oxoglutarate reductase: CORT_0A05120.
(2) 3-Phosphonooxypyruvate <=> O-Phospho-L-serine. O-Phospho-L-serine + 2-Oxoglutarate <=> 3-Phosphonooxypyruvate + L-Glutamate (R04173, EC 2.6.1.52). Catalysed by phosphoserine aminotransferase: CORT_0B05990.
(3) O-Phospho-L-serine <=> L-Serine. O-Phospho-L-serine + H2O <=> L-Serine + Orthophosphate (R00582, EC 3.1.3.3). Catalysed by phosphoserine phosphatase: CORT_0A11650.

Phenylalanine biosynthesis, chorismate => phenylpyruvate => phenylalanine (module M00024, complete in this genome):
(1) Chorismate <=> Prephenate (R01715, EC 5.4.99.5). Catalysed by chorismate mutase: CORT_0A07420.
(2) Prephenate <=> Phenylpyruvate. Prephenate <=> Phenylpyruvate + H2O + CO2 (R01373, EC 4.2.1.51). Catalysed by prephenate dehydratase: CORT_0B04120.
(3) Phenylpyruvate <=> L-Phenylalanine. L-Phenylalanine + 2-Oxoglutarate <=> Phenylpyruvate + L-Glutamate (R00694, EC 2.6.1.1, 2.6.1.5, 2.6.1.57, 2.6.1.9). Catalysed by histidinol-phosphate aminotransferase: CORT_0E02430; aromatic amino acid aminotransferase I / 2-aminoadipate transaminase: CORT_0A12760; aromatic amino acid aminotransferase II: CORT_0B00660; aspartate aminotransferase, cytoplasmic: CORT_0E00470, CORT_0G02000; aspartate aminotransferase, mitochondrial: CORT_0A05860.

Tyrosine biosynthesis, chorismate => HPP => tyrosine (module M00025, complete in this genome):
(1) Chorismate <=> Prephenate. Reaction R01715 (CORT_0A07420), as in step 1 of module M00024.
(2) Prephenate <=> 3-(4-Hydroxyphenyl)pyruvate. Prephenate + NADP+ <=> 3-(4-Hydroxyphenyl)pyruvate + CO2 + NADPH + H+ (R01730, EC 1.3.1.13). Catalysed by prephenate dehydrogenase (NADP+): CORT_0E00770.
(3) 3-(4-Hydroxyphenyl)pyruvate <=> L-Tyrosine. L-Tyrosine + 2-Oxoglutarate <=> 3-(4-Hydroxyphenyl)pyruvate + L-Glutamate (R00734, EC 2.6.1.1, 2.6.1.5, 2.6.1.57, 2.6.1.9). Catalysed by histidinol-phosphate aminotransferase: CORT_0E02430; aromatic amino acid aminotransferase I / 2-aminoadipate transaminase: CORT_0A12760; aromatic amino acid aminotransferase II: CORT_0B00660; aspartate aminotransferase, cytoplasmic: CORT_0E00470, CORT_0G02000; aspartate aminotransferase, mitochondrial: CORT_0A05860.

C10-C20 isoprenoid biosynthesis, non-plant eukaryotes (module M00367, complete in this genome):
(1) Dimethylallyl diphosphate + Isopentenyl diphosphate <=> Geranyl diphosphate. Dimethylallyl diphosphate + Isopentenyl diphosphate <=> Diphosphate + Geranyl diphosphate (R01658, EC 2.5.1.1). Catalysed by farnesyl diphosphate synthase: CORT_0B05150; geranylgeranyl diphosphate synthase, type III: CORT_0E04990.
(2) Geranyl diphosphate + Isopentenyl diphosphate <=> trans,trans-Farnesyl diphosphate. Geranyl diphosphate + Isopentenyl diphosphate <=> Diphosphate + trans,trans-Farnesyl diphosphate (R02003, EC 2.5.1.10). Catalysed by farnesyl diphosphate synthase: CORT_0B05150; geranylgeranyl diphosphate synthase, type III: CORT_0E04990.
(3) trans,trans-Farnesyl diphosphate + Isopentenyl diphosphate <=> Geranylgeranyl diphosphate. trans,trans-Farnesyl diphosphate + Isopentenyl diphosphate <=> Diphosphate + Geranylgeranyl diphosphate (R02061, EC 2.5.1.29). Catalysed by geranylgeranyl diphosphate synthase, type III: CORT_0E04990.

Proline biosynthesis, glutamate => proline (module M00015, complete in this genome):
(1) L-Glutamate <=> L-Glutamyl 5-phosphate. ATP + L-Glutamate <=> ADP + L-Glutamyl 5-phosphate (R00239, EC 2.7.2.11). Catalysed by glutamate 5-kinase: CORT_0D00290.
(2) L-Glutamyl 5-phosphate <=> L-Glutamate 5-semialdehyde. L-Glutamate 5-semialdehyde + Orthophosphate + NADP+ <=> L-Glutamyl 5-phosphate + NADPH + H+ (R03313, EC 1.2.1.41). Catalysed by glutamate-5-semialdehyde dehydrogenase: CORT_0C00190.
(3) L-Glutamate 5-semialdehyde <=> (S)-1-Pyrroline-5-carboxylate. L-Glutamate 5-semialdehyde <=> (S)-1-Pyrroline-5-carboxylate + H2O (R03314). Non-enzymatic.
(4) (S)-1-Pyrroline-5-carboxylate <=> L-Proline. Reaction R01251 (CORT_0E02250), as in step 3 of module M00972.

Acylglycerol degradation (module M00098, complete in this genome):
(1) Triacylglycerol <=> 1,2-Diacyl-sn-glycerol. Triacylglycerol + H2O <=> 1,2-Diacyl-sn-glycerol + Fatty acid (R02250, EC 3.1.1.3). Catalysed by triacylglycerol lipase: CORT_0B09890; TAG lipase / steryl ester hydrolase / phospholipase A2 / LPA acyltransferase: CORT_0D06530; TAG lipase / lysophosphatidylethanolamine acyltransferase: CORT_0E01130; lipase ATG15: CORT_0F03600.
(2) 1,2-Diacyl-sn-glycerol <=> 1-Acylglycerol. 1,2-Diacyl-sn-glycerol + H2O <=> 1-Acylglycerol + Fatty acid (R02687, EC 3.1.1.3). Catalysed by triacylglycerol lipase: CORT_0B09890; TAG lipase / steryl ester hydrolase / phospholipase A2 / LPA acyltransferase: CORT_0D06530; TAG lipase / lysophosphatidylethanolamine acyltransferase: CORT_0E01130; lipase ATG15: CORT_0F03600.
(3) 1-Acylglycerol <=> Glycerol. 1-Acylglycerol + H2O <=> Glycerol + Fatty acid (R01351, EC 3.1.1.23). Catalysed by acylglycerol lipase: CORT_0D03850; acylglycerol lipase: CORT_0B06320.

UDP-Glc biosynthesis, Glc => UDP-Glc (module M00549, complete in this genome):
(1) alpha-D-Glucose <=> alpha-D-Glucose 6-phosphate. Reaction R01786 (CORT_0D04340, CORT_0D06160, CORT_0G00190), as in step 1 of module M00001.
(2) alpha-D-Glucose 6-phosphate <=> D-Glucose 1-phosphate. D-Glucose 1-phosphate <=> alpha-D-Glucose 6-phosphate (R00959, EC 5.4.2.2). Catalysed by phosphoglucomutase: CORT_0A00340, CORT_0C01220.
(3) D-Glucose 1-phosphate <=> UDP-glucose. UTP + D-Glucose 1-phosphate <=> Diphosphate + UDP-glucose (R00289, EC 2.7.7.9). Catalysed by UTP--glucose-1-phosphate uridylyltransferase: CORT_0D03940.

Galactose degradation, Leloir pathway, galactose => alpha-D-glucose-1P (module M00632, complete in this genome):
(1) D-Galactose <=> alpha-D-Galactose. Reaction R10619. No gene is listed for this step.
(2) alpha-D-Galactose <=> alpha-D-Galactose 1-phosphate. ATP + alpha-D-Galactose <=> ADP + alpha-D-Galactose 1-phosphate (R01092, EC 2.7.1.6). Catalysed by galactokinase: CORT_0B07370.
(3) alpha-D-Galactose 1-phosphate + UDP-glucose <=> UDP-alpha-D-galactose + D-Glucose 1-phosphate. UDP-glucose + alpha-D-Galactose 1-phosphate <=> D-Glucose 1-phosphate + UDP-alpha-D-galactose (R00955, EC 2.7.7.12). Catalysed by UDPglucose--hexose-1-phosphate uridylyltransferase: CORT_0B07410.
(4) UDP-alpha-D-galactose <=> UDP-glucose. UDP-glucose <=> UDP-alpha-D-galactose (R00291, EC 5.1.3.2). Catalysed by UDP-glucose 4-epimerase: CORT_0B07380.

Phosphatidylcholine (PC) biosynthesis, PE => PC (module M00091, complete in this genome):
(1) Phosphatidylethanolamine <=> Phosphatidyl-N-methylethanolamine. S-Adenosyl-L-methionine + Phosphatidylethanolamine <=> S-Adenosyl-L-homocysteine + Phosphatidyl-N-methylethanolamine (R02056, EC 2.1.1.17). Catalysed by phosphatidylethanolamine/phosphatidyl-N-methylethanolamine N-methyltransferase: CORT_0C03360; phosphatidylethanolamine N-methyltransferase: CORT_0A02720.
(2) Phosphatidyl-N-methylethanolamine <=> Phosphatidyl-N-dimethylethanolamine. S-Adenosyl-L-methionine + Phosphatidyl-N-methylethanolamine <=> S-Adenosyl-L-homocysteine + Phosphatidyl-N-dimethylethanolamine (R03424, EC 2.1.1.71). Catalysed by phosphatidylethanolamine/phosphatidyl-N-methylethanolamine N-methyltransferase: CORT_0C03360.
(3) Phosphatidyl-N-dimethylethanolamine <=> Phosphatidylcholine. S-Adenosyl-L-methionine + Phosphatidyl-N-dimethylethanolamine <=> S-Adenosyl-L-homocysteine + Phosphatidylcholine (R01320, EC 2.1.1.71). Catalysed by phosphatidylethanolamine/phosphatidyl-N-methylethanolamine N-methyltransferase: CORT_0C03360.

Phosphatidylethanolamine (PE) biosynthesis, ethanolamine => PE (module M00092, complete in this genome):
(1) Ethanolamine <=> Ethanolamine phosphate. ATP + Ethanolamine <=> ADP + Ethanolamine phosphate (R01468, EC 2.7.1.82). Catalysed by ethanolamine kinase: CORT_0H00550.
(2) Ethanolamine phosphate <=> CDP-ethanolamine. CTP + Ethanolamine phosphate <=> Diphosphate + CDP-ethanolamine (R02038, EC 2.7.7.14). Catalysed by ethanolamine-phosphate cytidylyltransferase: CORT_0A12850.
(3) CDP-ethanolamine <=> Phosphatidylethanolamine. CDP-ethanolamine + 1,2-Diacyl-sn-glycerol <=> CMP + Phosphatidylethanolamine (R02057, EC 2.7.8.1). Catalysed by ethanolaminephosphotransferase: CORT_0G03300.

Phosphatidylethanolamine (PE) biosynthesis, PA => PS => PE (module M00093, complete in this genome):
(1) Phosphatidate <=> CDP-diacylglycerol. CTP + Phosphatidate <=> Diphosphate + CDP-diacylglycerol (R01799, EC 2.7.7.41). Catalysed by phosphatidate cytidylyltransferase: CORT_0B02340.
(2) CDP-diacylglycerol <=> Phosphatidylserine. CDP-diacylglycerol + L-Serine <=> CMP + Phosphatidylserine (R01800, EC 2.7.8.8). Catalysed by CDP-diacylglycerol---serine O-phosphatidyltransferase: CORT_0A08330.
(3) Phosphatidylserine <=> Phosphatidylethanolamine. Phosphatidylserine <=> Phosphatidylethanolamine + CO2 (R02055, EC 4.1.1.65). Catalysed by phosphatidylserine decarboxylase: CORT_0B07160, CORT_0F01710.

Arginine biosynthesis, ornithine => arginine (module M00844, complete in this genome):
(1) Carbamoyl phosphate + L-Ornithine <=> L-Citrulline. Carbamoyl phosphate + L-Ornithine <=> Orthophosphate + L-Citrulline (R01398, EC 2.1.3.3). Catalysed by ornithine carbamoyltransferase: CORT_0F02520.
(2) L-Citrulline + L-Aspartate <=> N-(L-Arginino)succinate. ATP + L-Citrulline + L-Aspartate <=> AMP + Diphosphate + N-(L-Arginino)succinate (R01954, EC 6.3.4.5). Catalysed by argininosuccinate synthase: CORT_0A04110.
(3) N-(L-Arginino)succinate <=> L-Arginine + Fumarate. N-(L-Arginino)succinate <=> Fumarate + L-Arginine (R01086, EC 4.3.2.1). Catalysed by argininosuccinate lyase: CORT_0G03950.

Glycogen biosynthesis, glucose-1P => glycogen/starch (module M00854, complete in this genome):
(1) D-Glucose 1-phosphate <=> UDP-glucose. Reaction R00289 (CORT_0D03940), as in step 3 of module M00549.
(2) UDP-glucose <=> Amylose. UDP-glucose + Amylose <=> UDP + Amylose (R00292, EC 2.4.1.11). Catalysed by glycogen synthase: CORT_0A05610; glycogenin: CORT_0B10230.
(3) From the substrate of step 1: D-Glucose 1-phosphate <=> ADP-glucose. Reaction R00948. No gene is listed for this step.
(4) ADP-glucose <=> Amylose. Reaction R02421. No gene is listed for this step.
(5) Amylose <=> Starch (R02110, EC 2.4.1.18). Catalysed by 1,4-alpha-glucan branching enzyme: CORT_0H02280.

GDP-Man biosynthesis, Man => GDP-Man (module M01015, complete in this genome):
(1) D-Mannose <=> D-Mannose 6-phosphate. ATP + D-Mannose <=> ADP + D-Mannose 6-phosphate (R01326, EC 2.7.1.1). Catalysed by hexokinase: CORT_0D04340, CORT_0D06160, CORT_0G00190.
(2) D-Mannose 6-phosphate <=> D-Mannose 1-phosphate (R01818, EC 5.4.2.8). Catalysed by phosphomannomutase: CORT_0B07700.
